Glutathione metabolism in Escherichia coli KTE47
Subsystem of AGORA2 Escherichia coli KTE47, a genome-scale metabolic model of Escherichia coli KTE47, version 2.01. It holds 12 reactions and 23 genes.

1. Alanyl Aminopeptidase (Cys-Gly), EC 3.4.11.1, 3.4.11.2, 3.4.11.23, 3.4.13.-, 3.4.13.18
   L-cysteinylglycine + H2O → L-cysteine + Glycine  (cytosol)
   Genes: (WP_001018194.1 or A1S3_RS20260) or A1S3_RS21805 or A1S3_RS08895 or A1S3_RS16215 or A1S3_RS19315 or A1S3_RS16950 or (A1S3_RS08300 or WP_001553283.1) or (A1S3_RS16950 or A1S3_RS21440)
   Rhea 28786; KEGG R00899; MetaNetX MNXR95828

2. Gamma-Glutamylcysteine Synthetase, EC 6.3.2.2
   ATP + L-cysteine + L-glutamate → ADP + gamma-L-Glutamyl-L-cysteine + H+ + phosphate  (cytosol)
   Genes: WP_000611781.1 or WP_001130666.1 or A1S3_RS07600
   Rhea 13288; KEGG R00894; MetaNetX MNXR100074

3. Glutathione Synthetase, EC 6.3.2.3
   ATP + gamma-L-Glutamyl-L-cysteine + Glycine → ADP + Reduced glutathione + H+ + phosphate  (cytosol)
   Genes: WP_000593260.1 or A1S3_RS06205
   Rhea 13560; KEGG R00497; MetaNetX MNXR100450

4. Glutathione: 15-HPETE oxidoreductase
   15(S)-HPETE(1-) + 2 Reduced glutathione ⇌ Oxidized glutathione + H2O + (15S)-15-Hydroxy-5,8,11-cis-13-trans-eicosatetraenoate  (cytosol)
   Genes: A1S3_RS12655 or WP_001552938.1

5. glutathione disulfide reductase, EC 1.8.1.7
   2 Reduced glutathione + NADP+ ⇌ Oxidized glutathione + H+ + NADPH  (cytosol)
   Genes: A1S3_RS03245
   MetaNetX MNXR2826

6. Glutathione Peroxidase, EC 1.11.1.9
   2 Reduced glutathione + Hydrogen peroxide → Oxidized glutathione + 2 H2O  (cytosol)
   Genes: (WP_001552938.1 or A1S3_RS12655) or (A1S3_RS12655 or WP_001552938.1)
   MetaNetX MNXR2828

7. Glutathione:poly(4-glutamyl-cysteinyl)glycine 4-glutamylcysteinyltransferase
   (gamma-Glutamylcysteine)n-glycine + Reduced glutathione ⇌ [Glu(-Cys)]n+1-Gly + Glycine  (cytosol)
   Genes: WP_001553561.1

8. 5-Oxoproline Amidohydrolase (ATP-Hydrolysing) (Ir), EC 3.5.2.9
   5-oxoprolinate + ATP + 2 H2O → ADP + L-glutamate + H+ + phosphate  (cytosol)
   Genes: A1S3_RS06250 or WP_000105562.1
   MetaNetX MNXR33124

9. (5-Glutamyl)-peptide:amino-acid 5-glutamyltransferase, EC 2.3.2.2
   L-3-Cyanoalanine + L-glutamate + H+ ⇌ gamma-Glutamyl-beta-cyanoalanine + H2O  (cytosol)
   Genes: A1S3_RS03490
   MetaNetX MNXR74185

10. (5-Glutamyl)-peptide:amino-acid 5-glutamyltransferase, EC 2.3.2.2
   L-3-Cyanoalanine + L-glutamate + 2 H+ → gamma-Glutamyl-3-aminopropiononitrile + CO2 + H2O  (cytosol)
   Genes: A1S3_RS03490
   MetaNetX MNXR79647

11. Gamma-glutamyltransferase, EC 2.3.2.2
   L-cysteinylglycine + L-glutamate → Reduced glutathione + H2O  (cytosol)
   Genes: A1S3_RS03490
   MetaNetX MNXR31648

12. trypanothione:hydroperoxide oxidoreductase
   N1,N8-Bis(glutathionyl)spermidine + Hydroperoxide ⇌ H2O + ROH + Trypanothione disulfide  (cytosol)
   Genes: WP_001068682.1

Genes: A1S3_RS03490, WP_001018194.1, A1S3_RS20260, A1S3_RS21805, A1S3_RS08895, A1S3_RS16215, A1S3_RS19315, A1S3_RS16950, A1S3_RS08300, WP_001553283.1, A1S3_RS21440, WP_000611781.1, WP_001130666.1, A1S3_RS07600, A1S3_RS12655, WP_001552938.1, A1S3_RS03245, WP_000593260.1, A1S3_RS06205, A1S3_RS06250, WP_000105562.1, WP_001553561.1, WP_001068682.1